One subsystem of SRR22360817_bin.11 (ParkinsonLab/Chicken_microbiome), a genome-scale metabolic model of an organism or community that the file does not name: 3 reactions and 1 gene.
The model file names no subsystems; reactions are grouped by the subsystem or pathway that their identifiers have in BiGG, VMH, KEGG or MetaCyc, so a group may be only a fragment of its pathway.

1. 3-Oxopropanoate:NAD+ oxidoreductase (decarboxylating, CoA-acetylating), EC 1.2.1.18
   NAD + CoA + 3-Oxopropanoate → CO2 + NADH + Acetyl-CoA  (cytosol)
   Genes: k141_10437_6814_5387

2. 3-Oxopropanoate:NADP+ oxidoreductase (decarboxylating, CoA-acetylating), EC 1.2.1.18
   CoA + NADP + 3-Oxopropanoate → CO2 + Acetyl-CoA + NADPH  (cytosol)
   Genes: k141_10437_6814_5387

3. 3-oxopropanoate:NADP+ oxidoreductase (CoA-malonylating), EC 1.2.1.18
   CoA + NADP + 3-Oxopropanoate ⇌ H+ + NADPH + Malonyl-CoA  (cytosol)
   Genes: k141_10437_6814_5387

Subsystem: acrylate degradation